Starch and sucrose metabolism in Streptococcus mutans TCI 75
Subsystem of AGORA2 Streptococcus mutans TCI 75, a genome-scale metabolic model of Streptococcus mutans TCI 75, version 2.01. It holds 19 reactions and 12 genes.

1. Amylomaltase (maltotriose) (AMALT1), EC 2.4.1.25
   Maltose + maltotriose -> D-glucose + Maltotetraose  (cytosol)
   Genes: K5A_RS0106975

2. beta-glucosidase (methyl-alpha-D-glucoside) (MADGBG), EC 3.2.1.21
   H2O + alpha-Methyl-D-glucoside <-> D-glucose + methanol  (cytosol)
   Genes: K5A_RS0104375

3. beta-glucosidase (MBDGBG), EC 3.2.1.21
   H2O + beta-Methylglucoside <-> D-glucose + methanol  (cytosol)
   Genes: K5A_RS0104375

4. Sucrose:sucrose 1F-beta-D-fructosyltransferase (S1FBFRCTSLT)
   2 Sucrose <-> 1F-beta-D-Fructosylsucrose + D-glucose  (cytosol)
   Genes: WP_002273635.1 or K5A_RS0102060

5. Amylomaltase (maltotetraose) (AMALT2), EC 2.4.1.25
   Maltose + Maltotetraose -> D-glucose + maltopentaose  (cytosol)
   Genes: K5A_RS0106975

6. Amylomaltase (maltopentaose) (AMALT3), EC 2.4.1.25
   Maltose + maltopentaose -> D-glucose + Maltohexaose  (cytosol)
   Genes: K5A_RS0106975

7. Amylomaltase (maltohexaose) (AMALT4), EC 2.4.1.25
   Maltose + Maltohexaose -> D-glucose + maltoheptaose  (cytosol)
   Genes: K5A_RS0106975

8. Maltodextrin phosphorylase (maltoheptaose) (MLTP3), EC 2.4.1.1
   maltoheptaose + phosphate <-> D-Glucose 1-phosphate + Maltohexaose  (cytosol)
   Genes: K5A_RS0106970 or I6L88_RS01920 [WP_002273865.1]

9. 3 phospho D glyceroyl phosphate alpha D glucose 1 phosphate 6 phosphotransferase (G16BPS)
   3-Phospho-D-glyceroyl phosphate + D-Glucose 1-phosphate <-> 3-Phospho-D-glycerate + Alpha-D-Glucose 1,6-bisphosphate  (cytosol)
   Genes: K5A_RS0105360

10. Maltodextrin phosphorylase (maltopentaose) (MLTP1), EC 2.4.1.1
   maltopentaose + phosphate <-> D-Glucose 1-phosphate + Maltotetraose  (cytosol)
   Genes: K5A_RS0106970 or I6L88_RS01920 [WP_002273865.1]

11. Maltodextrin phosphorylase (maltohexaose) (MLTP2), EC 2.4.1.1
   Maltohexaose + phosphate <-> D-Glucose 1-phosphate + maltopentaose  (cytosol)
   Genes: K5A_RS0106970 or I6L88_RS01920 [WP_002273865.1]

12. Alpha-Amylase, Extracellular (Strch1 -> Strch2) (AMY1e)
   8 H2O + starch, structure 1 (1,6-{7[1,4-Glc], 4[1,4-Glc]}) -> 8 D-glucose + starch, structure 2 (1,6-{2[1,4-Glc], [1,4-Glc]})  (extracellular space)

13. Oligo-1, 6-Glucosidase (Strch2 ->Strch3), Extracellular (O16G2e)
   H2O + starch, structure 2 (1,6-{2[1,4-Glc], [1,4-Glc]}) -> D-glucose + Maltose  (extracellular space)

14. 1,4-beta-D-Glucan glucohydrolase (BGLA), EC 3.2.1.21
   cellobiose + H2O -> 2 D-glucose  (cytosol)
   Genes: K5A_RS0104375

15. beta-fructofuranosidase (FFSD), EC 3.2.1.26
   H2O + Sucrose 6-phosphate -> D-Fructose + D-Glucose 6-phosphate  (cytosol)
   Genes: K5A_RS0100345

16. glycogen synthase (ADPGlc) (GLCS1), EC 2.4.1.21
   ADP alpha-D-glucoside(2-) -> ADP + Glycogen + H+  (cytosol)
   Genes: K5A_RS0106845

17. glycogen phosphorylase (GLCP)
   Glycogen + phosphate -> D-Glucose 1-phosphate  (cytosol)
   Genes: (I6L88_RS01920 [WP_002273865.1] or K5A_RS0106970) or (K5A_RS0106840 or WP_002266949.1)

18. maltose-6-phosphate hydrolase (MALT6PH), EC 3.2.1.122
   H2O + Maltose 6-phosphate -> D-Glucose 6-phosphate + D-glucose  (cytosol)

19. trehalose-6-phosphate hydrolase (TRE6PH), EC 3.2.1.93
   H2O + alpha,alpha-Trehalose 6-phosphate -> D-Glucose 6-phosphate + D-glucose  (cytosol)
   Genes: K5A_RS0109045